One subsystem of Genome-scale model of Yarrowia lipolytica (Halion1/dFBA-Y.lipo), a genome-scale metabolic model of Yarrowia lipolytica CLIB122: 12 reactions and 10 genes.

reaction | equation | compartment | EC | gene rule | PMID
3-methyl-2-oxobutanoate hydroxymethyltransferase | H2O_H2O + 3-methyl-2-oxobutanoate_C5H8O3 + 5,10-methylenetetrahydrofolate_C20H23N7O6 => 2-dehydropantoate_C6H10O4 + THF_C19H23N7O6 | mitochondrion | 2.1.2.11 | YALI0B18898g | -
dephospho-CoA kinase | ATP_C10H16N5O13P3 + 3'-dephospho-CoA_C21H33N7O13P2S => H+_p+1 + coenzyme A_C21H36N7O16P3S + ADP_C10H15N5O10P2 | mitochondrion | 2.7.1.24 | YALI0F09625g | -
acetohydroxy acid isomeroreductase | H+_p+1 + 2-acetyllactic acid_C5H7O4 + NADPH_C21H30N7O17P3 => (R)-2,3-dihydroxy-3-methylbutanoate_C5H10O4 + NADP(+)_C21H28N7O17P3 | mitochondrion | 1.1.1.86 | YALI0D03135g | -
ATP:pantothenate 4'-phosphotransferase | ATP_C10H16N5O13P3 + pantetheine => H+_p+1 + ADP_C10H15N5O10P2 + pantetheine 4'-phosphate_C11H23N2O7PS | cytoplasm | 2.7.1.33 | YALI0D25476g | -
2-dehydropantoate 2-reductase | H+_p+1 + NADPH_C21H30N7O17P3 + 2-dehydropantoate_C6H10O4 => NADP(+)_C21H28N7O17P3 + (R)-pantoate_C6H12O4 | cytoplasm | 1.1.1.169 | YALI0F20900g | -
pantothenate synthase | (R)-pantoate_C6H12O4 + ATP_C10H16N5O13P3 + beta-alanine_C3H7NO2 => H+_p+1 + AMP_C10H14N5O7P + diphosphate_H4O7P2 + (R)-pantothenate_C9H17NO5 | cytoplasm | 6.3.2.1 | YALI0B06006g | -
pantetheine-phosphate adenylyltransferase | H+_p+1 + ATP_C10H16N5O13P3 + pantetheine 4'-phosphate_C11H23N2O7PS => diphosphate_H4O7P2 + 3'-dephospho-CoA_C21H33N7O13P2S | cytoplasm | 2.7.7.3 | YALI0D19426g | -
dephospho-CoA kinase | ATP_C10H16N5O13P3 + 3'-dephospho-CoA_C21H33N7O13P2S => H+_p+1 + coenzyme A_C21H36N7O16P3S + ADP_C10H15N5O10P2 | cytoplasm | 2.7.1.24 | YALI0F09625g | -
phosphopantothenoylcysteine decarboxylase | H+_p+1 + N-[(R)-4-phosphonopantothenoyl]-L-cysteine_C12H20N2O9PS => carbon dioxide_CO2 + pantetheine 4'-phosphate_C11H23N2O7PS | cytoplasm | 4.1.1.36 | YALI0E06413g and YALI0C06281g | -
pantothenate kinase | ATP_C10H16N5O13P3 + (R)-pantothenate_C9H17NO5 => H+_p+1 + ADP_C10H15N5O10P2 + (R)-4'-phosphopantothenic acid_C9H18NO8P | cytoplasm | 2.7.1.33 | YALI0D25476g | -
phosphopantothenate-cysteine ligase | CTP_C9H16N3O14P3 + L-cysteine_C3H7NO2S + (R)-4'-phosphopantothenic acid_C9H18NO8P => H+_p+1 + CMP_C9H14N3O8P + diphosphate_H4O7P2 + N-[(R)-4-phosphonopantothenoyl]-L-cysteine_C12H20N2O9PS | cytoplasm | 6.3.2.5 | YALI0C06996g | -
ATP:pantothenate 4'-phosphotransferase | ATP_C10H16N5O13P3 + N-pantothenoylcysteine => H+_p+1 + ADP_C10H15N5O10P2 + N-[(R)-4-phosphonopantothenoyl]-L-cysteine_C12H20N2O9PS | cytoplasm | 2.7.1.33 | YALI0D25476g | -

Subsystem: Pantothenate and CoA biosynthesis